Galactose metabolism in an organism or community that the file does not name
Subsystem of iGD1575 (diCenzo-GC/Tn-Core), a genome-scale metabolic model of an organism or community that the file does not name. It holds 15 reactions and 22 genes.
The model file names no subsystems; reactions are grouped by the subsystem or pathway that their identifiers have in BiGG, VMH, KEGG or MetaCyc, so a group may be only a fragment of its pathway.

1. Galactitol-1-phosphate:NAD oxidoreductase (rxn03856_c0), EC 1.1.1.-, 1.1.1.251
   NAD + Galactitol 1-phosphate <-> H+ + NADH + D-Tagatose 6-phosphate  (cytosol)
   Genes: smb20853

2. ATP:D-tagatose-6-phosphate 1-phosphotransferase (rxn02314), EC 2.7.1.11, 2.7.1.144, 2.7.1.56
   ATP + D-Tagatose 6-phosphate -> ADP + D-Tagatose 1,6-biphosphate  (cytosol)
   Genes: smb21374

3. D-Tagatose 1,6-bisphosphate triosephosphate lyase (rxn00787), EC 4.1.2.40
   D-Tagatose 1,6-biphosphate <-> Glycerone-phosphate + Glyceraldehyde3-phosphate  (cytosol)
   Genes: smb21373

4. 2-Dehydro-3-deoxy-D-galactonate-6-phosphate (rxn00783_c0), EC 4.1.2.21, 4.1.2.55
   2-Dehydro-3-deoxy-D-galactonate 6-phosphate <-> Glyceraldehyde3-phosphate + Pyruvate  (cytosol)
   Genes: smc00882

5. UDPglucose 4-epimerase (rxn00214_c0), EC 5.1.3.2
   UDP-glucose <-> UDP-galactose  (cytosol)
   Genes: smb20942 or smc02252 or sma0715 or smc01324 or smc04145 or smc00430 or smb20459 or smb21060 or smb21228 or smc03963

6. rxn03838 (rxn03838_c0), EC 3.2.1.22
   H2O + Manninotriose -> Galactose + Melibiose  (cytosol)
   Genes: smb21648 or smb21643

7. D-Galactose:NADP+ 1-oxidoreductase (rxn00812), EC 1.1.1.120, 1.1.1.359, 1.1.1.360
   NADP + Galactose <-> H+ + NADPH + D-Galactono-1,4-lactone  (cytosol)
   Genes: smc00588 or smc00880

8. D-Galactono-1,4-lactone lactonate (rxn02174_c0), EC 3.1.1.25
   H2O + D-Galactono-1,4-lactone <-> H+ + D-Galactonate  (cytosol)
   Genes: smc00883

9. D-Galactonate hydro-lyase (rxn02173_c0), EC 4.2.1.6
   D-Galactonate -> H2O + 2-Dehydro-3-deoxy-D-galactonate  (cytosol)
   Genes: smc00884

10. ATP:2-dehydro-3-deoxy-galactonokinase (rxn02429_c0), EC 2.7.1.178, 2.7.1.58
   ATP + 2-Dehydro-3-deoxy-D-galactonate <-> ADP + 2-Dehydro-3-deoxy-D-galactonate 6-phosphate  (cytosol)
   Genes: smc00881

11. Melibiose galactohydrolase (rxn00817_c0), EC 3.2.1.22
   H2O + Melibiose <-> D-Glucose + Galactose  (cytosol)
   Genes: smb21648

12. Raffinose galactohydrolase (rxn00818_c0), EC 3.2.1.22
   H2O + Melitose <-> Galactose + Sucrose  (cytosol)
   Genes: smb21648

13. Stachyose galactohydrolase (rxn02596_c0), EC 3.2.1.22
   H2O + Stachyose <-> Galactose + Melitose  (cytosol)
   Genes: smb21648

14. Glucosamine-6-phosphate isomerse (rxn11877), EC 5.3.1.-
   H2O + D-Galactosamine 6-phosphate -> NH3 + D-Tagatose 6-phosphate  (cytosol)
   Genes: smb21218

15. ATP:D-tagatose 6-phosphotransferase (rxn02094), EC 2.7.1.101
   ATP + D-Tagatose -> ADP + D-Tagatose 6-phosphate  (cytosol)
   Genes: smb21374